Cardiolipin Biosynthesis CL(18:0/22:5(4Z,7Z,10Z,13Z,16Z)/20:2(11Z,14Z)/20:2(11Z,14Z)) (SMP0213402)

Organism: Homo sapiens
Category: Metabolite Pathway / Metabolic

Description
Cardiolipin (CL) is an important component of the inner mitochondrial membrane where it constitutes about 20% of the total lipid composition. It is essential for the optimal function of numerous enzymes that are involved in mitochondrial energy metabolism (Wikipedia). Cardiolipin biosynthesis occurs mainly in the mitochondria, but there also exists an alternative synthesis route for CDP-diacylglycerol that takes place in the endoplasmic reticulum. This second route may supplement this pathway. All membrane-localized enzymes are coloured dark green in the image. First, dihydroxyacetone phosphate (or glycerone phosphate) from glycolysis is used by the cytosolic enzyme glycerol-3-phosphate dehydrogenase [NAD(+)] to synthesize sn-glycerol 3-phosphate. Second, the mitochondrial outer membrane enzyme glycerol-3-phosphate acyltransferase esterifies an acyl-group to the sn-1 position of sn-glycerol 3-phosphate to form 1-acyl-sn-glycerol 3-phosphate (lysophosphatidic acid or LPA). Third, the enzyme 1-acyl-sn-glycerol-3-phosphate acyltransferase converts LPA into phosphatidic acid (PA or 1,2-diacyl-sn-glycerol 3-phosphate) by esterifying an acyl-group to the sn-2 position of the glycerol backbone. PA is then transferred to the inner mitochondrial membrane to continue cardiolipin synthesis. Fourth, magnesium-dependent phosphatidate cytidylyltransferase catalyzes the conversion of PA into CDP-diacylglycerol. Fifth, CDP-diacylglycerol--glycerol-3-phosphate 3-phosphatidyltransferase synthesizes phosphatidylglycerophosphate (PGP). Sixth, phosphatidylglycerophosphatase and protein-tyrosine phosphatase dephosphorylates PGP to form phosphatidylglycerol (PG). Last, cardiolipin synthase catalyzes the synthesis of cardiolipin by transferring a phosphatidyl group from a second CDP-diacylglycerol to PG. It requires a divalent metal cation cofactor.

Proteins
Glycerol-3-phosphate dehydrogenase [NAD(+)], cytoplasmic (GPD1, P21695); 1-Acyl-sn-glycerol-3-phosphate acyltransferase epsilon (AGPAT5, Q9NUQ2); Phosphatidate cytidylyltransferase 2 (CDS2, O95674); CDP-diacylglycerol--glycerol-3-phosphate 3-phosphatidyltransferase, mitochondrial (PGS1, Q32NB8); Phosphatidylglycerophosphatase and protein-tyrosine phosphatase 1 (PTPMT1, Q8WUK0); Cardiolipin synthase (CRLS1, Q9UJA2); Glycerol-3-phosphate acyltransferase

Genes in the diagram
GPAM

Metabolites
CDP-DG(18:0/22:5(4Z,7Z,10Z,13Z,16Z)); Coenzyme A; Cytidine monophosphate; Cytidine triphosphate; Dihydroxyacetone phosphate; Glycerol 3-phosphate; Heptadecanoyl-CoA; Hydrogen Ion; LysoPA(18:0/0:0); NAD; NADH; Osbondoyl-CoA; PA(18:0/22:5(4Z,7Z,10Z,13Z,16Z)); PG(16:0/16:0); PGP(18:0/22:5(4Z,7Z,10Z,13Z,16Z)); Phosphate; Pyrophosphate; Water

Reactions among these elements
1. Dihydroxyacetone phosphate + NADH => Glycerol 3-phosphate + NAD; enzyme: Glycerol-3-phosphate dehydrogenase [NAD(+)], cytoplasmic (GPD1)
2. LysoPA(18:0/0:0) + Osbondoyl-CoA => PA(18:0/22:5(4Z,7Z,10Z,13Z,16Z)) + Coenzyme A; enzyme: 1-Acyl-sn-glycerol-3-phosphate acyltransferase epsilon (AGPAT5)
3. Cytidine triphosphate + PA(18:0/22:5(4Z,7Z,10Z,13Z,16Z)) => Pyrophosphate + CDP-DG(18:0/22:5(4Z,7Z,10Z,13Z,16Z)); enzyme: Phosphatidate cytidylyltransferase 2 (CDS2)
4. CDP-DG(18:0/22:5(4Z,7Z,10Z,13Z,16Z)) + Glycerol 3-phosphate => PGP(18:0/22:5(4Z,7Z,10Z,13Z,16Z)) + Cytidine monophosphate; enzyme: CDP-diacylglycerol--glycerol-3-phosphate 3-phosphatidyltransferase, mitochondrial (PGS1)

References
PMID 16678169, PMID 21173190, PMID 22409430, PMID 16460752, PMID 24549054, PMID 7772607, PMID 14702039, PMID 17974005